Cardiolipin Biosynthesis CL(10:0/a-15:0/16:0/17:0) (SMP0601497)

Organism: Rattus norvegicus
Category: Metabolite Pathway / Metabolic
Propagated by homology from SMP0179595

Summary
Cardiolipin (CL) is an important component of the inner mitochondrial membrane where it constitutes about 20% of the total lipid composition. It is essential for the optimal function of numerous enzymes that are involved in mitochondrial energy metabolism (Wikipedia). Cardiolipin biosynthesis occurs mainly in the mitochondria, but there also exists an alternative synthesis route for CDP-diacylglycerol that takes place in the endoplasmic reticulum. This second route may supplement this pathway. All membrane-localized enzymes are coloured dark green in the image. First, dihydroxyacetone phosphate (or glycerone phosphate) from glycolysis is used by the cytosolic enzyme glycerol-3-phosphate dehydrogenase [NAD(+)] to synthesize sn-glycerol 3-phosphate. Second, the mitochondrial outer membrane enzyme glycerol-3-phosphate acyltransferase esterifies an acyl-group to the sn-1 position of sn-glycerol 3-phosphate to form 1-acyl-sn-glycerol 3-phosphate (lysophosphatidic acid or LPA). Third, the enzyme 1-acyl-sn-glycerol-3-phosphate acyltransferase converts LPA into phosphatidic acid (PA or 1,2-diacyl-sn-glycerol 3-phosphate) by esterifying an acyl-group to the sn-2 position of the glycerol backbone. PA is then transferred to the inner mitochondrial membrane to continue cardiolipin synthesis. Fourth, magnesium-dependent phosphatidate cytidylyltransferase catalyzes the conversion of PA into CDP-diacylglycerol. Fifth, CDP-diacylglycerol--glycerol-3-phosphate 3-phosphatidyltransferase synthesizes phosphatidylglycerophosphate (PGP). Sixth, phosphatidylglycerophosphatase and protein-tyrosine phosphatase dephosphorylates PGP to form phosphatidylglycerol (PG). Last, cardiolipin synthase catalyzes the synthesis of cardiolipin by transferring a phosphatidyl group from a second CDP-diacylglycerol to PG. It requires a divalent metal cation cofactor.

References
PMID 15057822, PMID 22673903, PMID 15489334, PMID 15632090